One subsystem of HOT1A3_RAST_annotation_nogap_model_SEED_model (wosnat/HOT1A3-model), a genome-scale metabolic model of an organism or community that the file does not name: 9 reactions and 9 genes.
The model file names no subsystems; reactions are grouped by the subsystem or pathway that their identifiers have in BiGG, VMH, KEGG or MetaCyc, so a group may be only a fragment of its pathway.

reaction | equation | compartment | EC | gene rule | PMID
rxn04723 | H2O + NAD + 3-Methylsalicylaldehyde <=> NADH + 2 H+ + 3-Methylsalicylate | cytosol_0 | 1.2.1.- | ACZ81_RS06525 or ACZ81_RS12305 | -
3E 4 2 hydroxyphenyl 2 oxobut 3 enoate hydro lyase | Pyruvate + Salicylaldehyde <=> H2O + trans-O-Hydroxybenzylidenepyruvate | cytosol_0 | 4.1.2.45, 4.2.1.- | ACZ81_RS09985 | -
2 hydroxy 2H chromene 2 carboxylate 3E 4 2 hydroxyphenyl 2 oxobut 3 enoate isomerase | trans-O-Hydroxybenzylidenepyruvate <=> 2-Hydroxychromene-2-carboxylate | cytosol_0 | 5.3.99.-, 5.99.1.4 | ACZ81_RS06385 | -
2 naphthylmethanol NAD plus oxidoreductase | NAD + (2-Naphthyl)methanol <=> NADH + H+ + 2-Naphthaldehyde | cytosol_0 | 1.1.1.1 | ACZ81_RS08955 or ACZ81_RS02770 or ACZ81_RS01595 or ACZ81_RS15785 or ACZ81_RS07000 | -
rxn04737 | H2O + NAD + 2-Naphthaldehyde <=> NADH + 2 H+ + 2-Naphthoic acid | cytosol_0 | 1.2.1.- | ACZ81_RS06525 or ACZ81_RS12305 | -
salicylaldehyde:NAD+ oxidoreductase | H2O + NAD + Salicylaldehyde <=> NADH + 2 H+ + SALC | cytosol_0 | 1.2.1.-, 1.2.1.65 | ACZ81_RS06525 or ACZ81_RS12305 | -
1 hydroxymethylnaphthalene NAD plus oxidoreductase | NAD + 1-Naphthalenemethanol <=> NADH + H+ + 1-Naphthaldehyde | cytosol_0 | 1.1.1.1 | ACZ81_RS08955 or ACZ81_RS15785 or ACZ81_RS01595 or ACZ81_RS02770 or ACZ81_RS07000 | -
rxn04727 | H2O + NAD + 1-Naphthaldehyde <=> NADH + 2 H+ + 1-Naphthoic acid | cytosol_0 | 1.2.1.- | ACZ81_RS06525 or ACZ81_RS12305 | -
rxn04744 | H2O + NAD + 4-Hydroxymethylsalicylaldehyde <=> NADH + 2 H+ + 4-Hydroxymethylsalicylate | cytosol_0 | 1.2.1.- | ACZ81_RS12305 or ACZ81_RS06525 | -

Genes: ACZ81_RS06525, ACZ81_RS12305, ACZ81_RS09985, ACZ81_RS08955, ACZ81_RS02770, ACZ81_RS01595, ACZ81_RS15785, ACZ81_RS07000, ACZ81_RS06385

Subsystem: Naphthalene degradation